Pathway: Biosynthesis of cofactors - Acetivibrio thermocellus ATCC 27405
KEGG pathway cth01240
Organism: Acetivibrio thermocellus ATCC 27405 (Prokaryotes > Bacteria > Clostridia > Acetivibrio)
Derived from the reference map by orthology, which does not show that the pathway is active here.
Class: Pathway map

Pimeloyl-ACP biosynthesis, BioC-BioH pathway, malonyl-ACP => pimeloyl-ACP (module M00572, complete in this genome)
(1) Malonyl-[acyl-carrier protein] => Malonyl-[acp] methyl ester. S-Adenosyl-L-methionine + Malonyl-[acyl-carrier protein] <=> S-Adenosyl-L-homocysteine + Malonyl-[acp] methyl ester (R09543, EC 2.1.1.197). Catalysed by malonyl-CoA O-methyltransferase: Cthe_0024.
(2) Malonyl-[acp] methyl ester => 3-Ketoglutaryl-[acp] methyl ester. Malonyl-[acp] methyl ester + Malonyl-[acyl-carrier protein] <=> 3-Ketoglutaryl-[acp] methyl ester + CO2 + Acyl-carrier protein (R10115, EC 2.3.1.179). Catalysed by 3-oxoacyl-[acyl-carrier-protein] synthase II: Cthe_0932.
(3) 3-Ketoglutaryl-[acp] methyl ester => 3-Hydroxyglutaryl-[acp] methyl ester. 3-Ketoglutaryl-[acp] methyl ester + NADPH + H+ <=> 3-Hydroxyglutaryl-[acp] methyl ester + NADP+ (R10116, EC 1.1.1.100). Catalysed by 3-oxoacyl-[acyl-carrier protein] reductase: Cthe_0934.
(4) 3-Hydroxyglutaryl-[acp] methyl ester => Enoylglutaryl-[acp] methyl ester. 3-Hydroxyglutaryl-[acp] methyl ester <=> Enoylglutaryl-[acp] methyl ester + H2O (R10117, EC 4.2.1.59). Catalysed by 3-hydroxyacyl-[acyl-carrier-protein] dehydratase: Cthe_2625.
(5) Enoylglutaryl-[acp] methyl ester => Glutaryl-[acp] methyl ester. Enoylglutaryl-[acp] methyl ester + NADPH + H+ <=> Glutaryl-[acp] methyl ester + NADP+ (R10118, EC 1.3.1.10). Catalysed by enoyl-[acyl-carrier protein] reductase I: Cthe_3169.
(6) Glutaryl-[acp] methyl ester => 3-Ketopimeloyl-[acp] methyl ester. Glutaryl-[acp] methyl ester + Malonyl-[acyl-carrier protein] <=> 3-Ketopimeloyl-[acp] methyl ester + CO2 + Acyl-carrier protein (R10119, EC 2.3.1.179). Catalysed by 3-oxoacyl-[acyl-carrier-protein] synthase II: Cthe_0932.
(7) 3-Ketopimeloyl-[acp] methyl ester => 3-Hydroxypimeloyl-[acp] methyl ester. 3-Ketopimeloyl-[acp] methyl ester + NADPH + H+ <=> 3-Hydroxypimeloyl-[acp] methyl ester + NADP+ (R10120, EC 1.1.1.100). Catalysed by 3-oxoacyl-[acyl-carrier protein] reductase: Cthe_0934.
(8) 3-Hydroxypimeloyl-[acp] methyl ester => Enoylpimeloyl-[acp] methyl ester. 3-Hydroxypimeloyl-[acp] methyl ester <=> Enoylpimeloyl-[acp] methyl ester + H2O (R10121, EC 4.2.1.59). Catalysed by 3-hydroxyacyl-[acyl-carrier-protein] dehydratase: Cthe_2625.
(9) Enoylpimeloyl-[acp] methyl ester => Pimeloyl-[acyl-carrier protein] methyl ester. Enoylpimeloyl-[acp] methyl ester + NADPH + H+ <=> Pimeloyl-[acyl-carrier protein] methyl ester + NADP+ (R10122, EC 1.3.1.10). Catalysed by enoyl-[acyl-carrier protein] reductase I: Cthe_3169.
(10) Pimeloyl-[acyl-carrier protein] methyl ester => Pimeloyl-[acyl-carrier protein]. Pimeloyl-[acyl-carrier protein] methyl ester + H2O <=> Pimeloyl-[acyl-carrier protein] + Methanol (R09725, EC 3.1.1.85). Catalysed by pimeloyl-[acyl-carrier protein] methyl ester esterase: Cthe_0023.

Pyrimidine ribonucleotide biosynthesis, UMP => UDP/UTP,CDP/CTP (module M00052, complete in this genome)
(1) UMP <=> UDP. ATP + UMP <=> ADP + UDP (R00158, EC 2.7.4.22). Catalysed by uridylate kinase: Cthe_1004.
(2) UDP <=> UTP. ATP + UDP <=> ADP + UTP (R00156, EC 2.7.4.6). Catalysed by nucleoside-diphosphate kinase: Cthe_0716.
(3) UTP => CTP. ATP + UTP + Ammonia <=> ADP + Orthophosphate + CTP (R00571, EC 6.3.4.2). Catalysed by CTP synthase: Cthe_1923. Alternatively: ATP + UTP + L-Glutamine + H2O <=> ADP + Orthophosphate + CTP + L-Glutamate (R00573, EC 6.3.4.2). Catalysed by CTP synthase: Cthe_1923.
(4) CTP <=> CDP. ATP + CDP <=> ADP + CTP (R00570, EC 2.7.4.6). Catalysed by nucleoside-diphosphate kinase: Cthe_0716.

NAD biosynthesis, aspartate => quinolinate => NAD (module M00115, complete in this genome)
(1) L-Aspartate => Iminoaspartate. L-Aspartate + Oxygen <=> Iminoaspartate + Hydrogen peroxide (R00481, EC 1.4.3.16). Catalysed by L-aspartate oxidase: Cthe_2355.
(2) Iminoaspartate => Quinolinate. Quinolinate + 2 H2O + Orthophosphate <=> Iminoaspartate + Glycerone phosphate (R04292, EC 2.5.1.72). Catalysed by quinolinate synthase: Cthe_2356.
(3) Quinolinate => Nicotinate D-ribonucleotide. Nicotinate D-ribonucleotide + Diphosphate + CO2 <=> Quinolinate + 5-Phospho-alpha-D-ribose 1-diphosphate (R03348, EC 2.4.2.19). Catalysed by nicotinate-nucleotide pyrophosphorylase (carboxylating): Cthe_2354.
(4) Nicotinate D-ribonucleotide => Deamino-NAD+. ATP + Nicotinate D-ribonucleotide <=> Diphosphate + Deamino-NAD+ (R03005, EC 2.7.7.18). Catalysed by nicotinate-nucleotide adenylyltransferase: Cthe_1241.
(5) Deamino-NAD+ => NAD+. ATP + Deamino-NAD+ + L-Glutamine + H2O <=> AMP + Diphosphate + NAD+ + L-Glutamate (R00257, EC 6.3.5.1). Catalysed by NAD+ synthase (glutamine-hydrolysing): Cthe_0325.

Coenzyme A biosynthesis, pantothenate => CoA (module M00120, complete in this genome)
(1) Pantothenate => D-4'-Phosphopantothenate. ATP + Pantothenate <=> ADP + D-4'-Phosphopantothenate (R03018, EC 2.7.1.33). Catalysed by type III pantothenate kinase: Cthe_2588.
(2) D-4'-Phosphopantothenate => (R)-4'-Phosphopantothenoyl-L-cysteine. CTP + D-4'-Phosphopantothenate + L-Cysteine <=> CMP + Diphosphate + (R)-4'-Phosphopantothenoyl-L-cysteine (R04231, EC 6.3.2.5). Catalysed by phosphopantothenoylcysteine decarboxylase / phosphopantothenate---cysteine ligase: Cthe_1313.
(3) (R)-4'-Phosphopantothenoyl-L-cysteine => Pantetheine 4'-phosphate. (R)-4'-Phosphopantothenoyl-L-cysteine <=> Pantetheine 4'-phosphate + CO2 (R03269, EC 4.1.1.36). Catalysed by phosphopantothenoylcysteine decarboxylase / phosphopantothenate---cysteine ligase: Cthe_1313.
(4) Pantetheine 4'-phosphate => Dephospho-CoA. ATP + Pantetheine 4'-phosphate <=> Diphosphate + Dephospho-CoA (R03035, EC 2.7.7.3). Catalysed by pantetheine-phosphate adenylyltransferase: Cthe_1276.
(5) Dephospho-CoA => CoA. ATP + Dephospho-CoA <=> ADP + CoA (R00130, EC 2.7.1.24). Catalysed by dephospho-CoA kinase: Cthe_0885.

Biotin biosynthesis, pimeloyl-ACP/CoA => biotin (module M00123, complete in this genome)
(1) Pimeloyl-[acyl-carrier protein] => 8-Amino-7-oxononanoate. Pimeloyl-[acyl-carrier protein] + L-Alanine <=> 8-Amino-7-oxononanoate + Acyl-carrier protein + CO2 (R10124, EC 2.3.1.47). Catalysed by 8-amino-7-oxononanoate synthase: Cthe_0022.
(2) New starting compound: Pimeloyl-CoA => 8-Amino-7-oxononanoate. Pimeloyl-CoA + L-Alanine <=> 8-Amino-7-oxononanoate + CoA + CO2 (R03210, EC 2.3.1.47). Catalysed by 8-amino-7-oxononanoate synthase: Cthe_0022.
(3) 8-Amino-7-oxononanoate => 7,8-Diaminononanoate. S-Adenosyl-L-methionine + 8-Amino-7-oxononanoate <=> S-Adenosyl-4-methylthio-2-oxobutanoate + 7,8-Diaminononanoate (R03231, EC 2.6.1.62). Catalysed by adenosylmethionine---8-amino-7-oxononanoate aminotransferase: Cthe_0025.
(4) 7,8-Diaminononanoate => Dethiobiotin. ATP + 7,8-Diaminononanoate + CO2 <=> ADP + Orthophosphate + Dethiobiotin (R03182, EC 6.3.3.3). Catalysed by dethiobiotin synthetase: Cthe_0021.
(5) Dethiobiotin => Biotin. Dethiobiotin + Sulfur donor + 2 S-Adenosyl-L-methionine + 2 e- + 2 H+ <=> Biotin + 2 L-Methionine + 2 5'-Deoxyadenosine (R01078, EC 2.8.1.6). Catalysed by biotin synthase: Cthe_0020, Cthe_1839.

Adenine ribonucleotide biosynthesis, IMP => ADP,ATP (module M00049, complete in this genome)
(1) IMP => N6-(1,2-Dicarboxyethyl)-AMP. GTP + IMP + L-Aspartate <=> GDP + Orthophosphate + N6-(1,2-Dicarboxyethyl)-AMP (R01135, EC 6.3.4.4). Catalysed by adenylosuccinate synthase: Cthe_3093.
(2) N6-(1,2-Dicarboxyethyl)-AMP => AMP. N6-(1,2-Dicarboxyethyl)-AMP <=> Fumarate + AMP (R01083, EC 4.3.2.2). Catalysed by adenylosuccinate lyase: Cthe_0741.
(3) AMP => ADP. ATP + AMP <=> 2 ADP (R00127, EC 2.7.4.3). Catalysed by adenylate kinase: Cthe_2924.
(4) ADP => ATP. ATP + NDP <=> ADP + Nucleoside triphosphate (R00331, EC 2.7.4.6). Catalysed by nucleoside-diphosphate kinase: Cthe_0716.

C1-unit interconversion, prokaryotes (module M00140, complete in this genome)
(1) Tetrahydrofolate => 5,10-Methylenetetrahydrofolate. 5,10-Methylenetetrahydrofolate + Glycine + H2O <=> Tetrahydrofolate + L-Serine (R00945, EC 2.1.2.1). Catalysed by glycine hydroxymethyltransferase: Cthe_1058.
(2) 5,10-Methylenetetrahydrofolate <=> 5,10-Methenyltetrahydrofolate. 5,10-Methylenetetrahydrofolate + NADP+ <=> 5,10-Methenyltetrahydrofolate + NADPH (R01220, EC 1.5.1.5). Catalysed by methylenetetrahydrofolate dehydrogenase (NADP+) / methenyltetrahydrofolate cyclohydrolase: Cthe_1093.
(3) 5,10-Methenyltetrahydrofolate <=> 10-Formyltetrahydrofolate. 5,10-Methenyltetrahydrofolate + H2O <=> 10-Formyltetrahydrofolate + H+ (R01655, EC 3.5.4.9). Catalysed by methylenetetrahydrofolate dehydrogenase (NADP+) / methenyltetrahydrofolate cyclohydrolase: Cthe_1093.
(4) 10-Formyltetrahydrofolate => Tetrahydrofolate. Tetrahydrofolate + Formate + ATP <=> ADP + Orthophosphate + 10-Formyltetrahydrofolate (R00943, EC 6.3.4.3). Catalysed by formate--tetrahydrofolate ligase: Cthe_2399.

Cobalamin biosynthesis, cobyrinate a,c-diamide => cobalamin (module M00122, partly present)
(1) Cob(II)yrinate a,c diamide => Adenosyl cobyrinate a,c diamide. 2 ATP + 2 Cob(II)yrinate a,c diamide + [Reduced NADPH---hemoprotein reductase] <=> 2 Triphosphate + 2 Adenosyl cobyrinate a,c diamide + [Oxidized NADPH---hemoprotein reductase] (R12184, EC 2.5.1.17). Catalysed by cob(I)alamin adenosyltransferase: Cthe_0965.
(2) Adenosyl cobyrinate a,c diamide => Adenosyl cobyrinate hexaamide. Reaction R05225. No gene is listed for this step.
(3) Adenosyl cobyrinate hexaamide => Adenosyl cobinamide. ATP + Adenosyl cobyrinate hexaamide + (R)-1-Aminopropan-2-ol <=> ADP + Orthophosphate + Adenosyl cobinamide (R07302, EC 6.3.1.10). Catalysed by adenosylcobinamide-phosphate synthase: Cthe_3150.
(4) Adenosyl cobinamide => Adenosyl cobinamide phosphate. Adenosyl cobinamide + ATP <=> Adenosyl cobinamide phosphate + ADP (R05221, EC 2.7.1.156). Catalysed by adenosylcobinamide kinase / adenosylcobinamide-phosphate guanylyltransferase: Cthe_3151. Alternatively: Adenosyl cobinamide + GTP <=> Adenosyl cobinamide phosphate + GDP (R06558, EC 2.7.1.156). Catalysed by adenosylcobinamide kinase / adenosylcobinamide-phosphate guanylyltransferase: Cthe_3151.
Alternative to steps 3-4: Adenosyl cobyrinate hexaamide => Adenosyl cobinamide phosphate. Adenosyl cobyrinate hexaamide + D-1-Aminopropan-2-ol O-phosphate + ATP <=> Adenosyl cobinamide phosphate + ADP + Orthophosphate (R06529, EC 6.3.1.10). Catalysed by adenosylcobinamide-phosphate synthase: Cthe_3150.
(5) Adenosyl cobinamide phosphate => Adenosine-GDP-cobinamide. Adenosyl cobinamide phosphate + GTP <=> Adenosine-GDP-cobinamide + Diphosphate (R05222, EC 2.7.7.62). Catalysed by adenosylcobinamide kinase / adenosylcobinamide-phosphate guanylyltransferase: Cthe_3151.
(6) New starting compound: Dimethylbenzimidazole => N1-(5-Phospho-alpha-D-ribosyl)-5,6-dimethylbenzimidazole. Nicotinate D-ribonucleotide + Dimethylbenzimidazole <=> Nicotinate + N1-(5-Phospho-alpha-D-ribosyl)-5,6-dimethylbenzimidazole + H+ (R04148, EC 2.4.2.21). Catalysed by nicotinate-nucleotide--dimethylbenzimidazole phosphoribosyltransferase: Cthe_1297.
(7) N1-(5-Phospho-alpha-D-ribosyl)-5,6-dimethylbenzimidazole => alpha-Ribazole. N1-(5-Phospho-alpha-D-ribosyl)-5,6-dimethylbenzimidazole + H2O <=> alpha-Ribazole + Orthophosphate (R04594, EC 3.1.3.73). Catalysed by alpha-ribazole phosphatase: Cthe_3153.
(8) Adenosine-GDP-cobinamide + alpha-Ribazole => Cobamide coenzyme. Cobamide coenzyme + GMP <=> Adenosine-GDP-cobinamide + alpha-Ribazole (R05223, EC 2.7.8.26). Catalysed by adenosylcobinamide-GDP ribazoletransferase: Cthe_3152.

Riboflavin biosynthesis, plants and bacteria, GTP => riboflavin/FMN/FAD (module M00125, partly present)
(1) GTP => 2,5-Diamino-6-(5-phospho-D-ribosylamino)pyrimidin-4(3H)-one. GTP + 4 H2O <=> Formate + 2,5-Diamino-6-(5-phospho-D-ribosylamino)pyrimidin-4(3H)-one + 2 Orthophosphate (R00425, EC 3.5.4.25). Catalysed by 3,4-dihydroxy 2-butanone 4-phosphate synthase / GTP cyclohydrolase II: Cthe_0106.
(2) 2,5-Diamino-6-(5-phospho-D-ribosylamino)pyrimidin-4(3H)-one => 5-Amino-6-(5'-phosphoribosylamino)uracil. 2,5-Diamino-6-(5-phospho-D-ribosylamino)pyrimidin-4(3H)-one + H2O <=> 5-Amino-6-(5'-phosphoribosylamino)uracil + Ammonia (R03459, EC 3.5.4.26). Catalysed by diaminohydroxyphosphoribosylaminopyrimidine deaminase / 5-amino-6-(5-phosphoribosylamino)uracil reductase: Cthe_0104.
(3) 5-Amino-6-(5'-phosphoribosylamino)uracil => 5-Amino-6-(5'-phospho-D-ribitylamino)uracil. 5-Amino-6-(5'-phospho-D-ribitylamino)uracil + NADP+ <=> 5-Amino-6-(5'-phosphoribosylamino)uracil + NADPH + H+ (R03458, EC 1.1.1.193). Catalysed by diaminohydroxyphosphoribosylaminopyrimidine deaminase / 5-amino-6-(5-phosphoribosylamino)uracil reductase: Cthe_0104.
(4) 5-Amino-6-(5'-phospho-D-ribitylamino)uracil => 5-Amino-6-(1-D-ribitylamino)uracil. Reaction R07280. No gene is listed for this step.
(5) New starting compound: D-Ribulose 5-phosphate => L-3,4-Dihydroxybutan-2-one 4-phosphate. D-Ribulose 5-phosphate <=> L-3,4-Dihydroxybutan-2-one 4-phosphate + Formate (R07281, EC 4.1.99.12). Catalysed by 3,4-dihydroxy 2-butanone 4-phosphate synthase / GTP cyclohydrolase II: Cthe_0106.
(6) 5-Amino-6-(1-D-ribitylamino)uracil + L-3,4-Dihydroxybutan-2-one 4-phosphate => 6,7-Dimethyl-8-(D-ribityl)lumazine. 5-Amino-6-(1-D-ribitylamino)uracil + L-3,4-Dihydroxybutan-2-one 4-phosphate <=> 6,7-Dimethyl-8-(D-ribityl)lumazine + 2 H2O + Orthophosphate (R04457, EC 2.5.1.78). Catalysed by 6,7-dimethyl-8-ribityllumazine synthase: Cthe_0107.
(7) 6,7-Dimethyl-8-(D-ribityl)lumazine => Riboflavin. 2 6,7-Dimethyl-8-(D-ribityl)lumazine <=> Riboflavin + 5-Amino-6-(1-D-ribitylamino)uracil (R00066, EC 2.5.1.9). Catalysed by riboflavin synthase: Cthe_0105.
(8) Riboflavin => FMN. ATP + Riboflavin <=> ADP + FMN (R00549, EC 2.7.1.26). Catalysed by riboflavin kinase / FMN adenylyltransferase: Cthe_0987.
(9) FMN => FAD. ATP + FMN <=> Diphosphate + FAD (R00161, EC 2.7.7.2). Catalysed by riboflavin kinase / FMN adenylyltransferase: Cthe_0987.

Heme biosynthesis, plants and bacteria, glutamate => heme (module M00121, partly present)
(1) L-Glutamate => L-Glutamyl-tRNA(Glu). tRNA(Glu) + L-Glutamate + ATP <=> L-Glutamyl-tRNA(Glu) + Diphosphate + AMP (R05578, EC 6.1.1.24). Catalysed by nondiscriminating glutamyl-tRNA synthetase: Cthe_0648.
(2) L-Glutamyl-tRNA(Glu) => (S)-4-Amino-5-oxopentanoate. L-Glutamyl-tRNA(Glu) + NADPH + H+ <=> (S)-4-Amino-5-oxopentanoate + tRNA(Glu) + NADP+ (R04109, EC 1.2.1.70). Catalysed by glutamyl-tRNA reductase: Cthe_2525.
(3) (S)-4-Amino-5-oxopentanoate => 5-Aminolevulinate. 5-Aminolevulinate <=> (S)-4-Amino-5-oxopentanoate (R02272, EC 5.4.3.8). Catalysed by glutamate-1-semialdehyde 2,1-aminomutase: Cthe_2530.
(4) 5-Aminolevulinate => Porphobilinogen. 2 5-Aminolevulinate <=> Porphobilinogen + 2 H2O (R00036, EC 4.2.1.24). Catalysed by porphobilinogen synthase: Cthe_2529.
(5) Porphobilinogen => Hydroxymethylbilane. 4 Porphobilinogen + H2O <=> Hydroxymethylbilane + 4 Ammonia (R00084, EC 2.5.1.61). Catalysed by hydroxymethylbilane synthase: Cthe_2527.
(6) Hydroxymethylbilane => Uroporphyrinogen III. Hydroxymethylbilane <=> Uroporphyrinogen III + H2O (R03165, EC 4.2.1.75). Catalysed by uroporphyrinogen III methyltransferase / synthase: Cthe_2528.
(7) Uroporphyrinogen III => Coproporphyrinogen III. Uroporphyrinogen III <=> Coproporphyrinogen III + 4 CO2 (R03197, EC 4.1.1.37). Catalysed by uroporphyrinogen decarboxylase: Cthe_2785.
(8) Coproporphyrinogen III => Protoporphyrinogen IX. Reaction R03220 or R06895. No gene is listed for this step.
(9) Protoporphyrinogen IX => Protoporphyrin. Reaction R03222 or R09489 or R12605. No gene is listed for this step.
(10) Protoporphyrin => Heme. Reaction R00310. No gene is listed for this step.

Siroheme biosynthesis, glutamyl-tRNA => siroheme (module M00846, partly present)
(1) L-Glutamyl-tRNA(Glu) => (S)-4-Amino-5-oxopentanoate. Reaction R04109 (Cthe_2525), as in step 2 of module M00121.
(2) (S)-4-Amino-5-oxopentanoate => 5-Aminolevulinate. Reaction R02272 (Cthe_2530), as in step 3 of module M00121.
(3) 5-Aminolevulinate => Porphobilinogen. Reaction R00036 (Cthe_2529), as in step 4 of module M00121.
(4) Porphobilinogen => Hydroxymethylbilane. Reaction R00084 (Cthe_2527), as in step 5 of module M00121.
(5) Hydroxymethylbilane => Uroporphyrinogen III. Reaction R03165 (Cthe_2528), as in step 6 of module M00121.
(6) Uroporphyrinogen III => Precorrin 2. 2 S-Adenosyl-L-methionine + Uroporphyrinogen III <=> 2 S-Adenosyl-L-homocysteine + Precorrin 2 (R03194, EC 2.1.1.107). Catalysed by uroporphyrinogen III methyltransferase / synthase: Cthe_2528.
(7) Precorrin 2 => Sirohydrochlorin. Precorrin 2 + NAD+ <=> Sirohydrochlorin + NADH + H+ (R03947, EC 1.3.1.76). Catalysed by precorrin-2 dehydrogenase: Cthe_2526.
(8) Sirohydrochlorin => Siroheme. Reaction R02864. No gene is listed for this step.

Tetrahydrofolate biosynthesis, mediated by ribA and trpF, GTP => THF (module M00840, partly present)
(1) GTP => 2,5-Diamino-6-(5-phospho-D-ribosylamino)pyrimidin-4(3H)-one. Reaction R00425 (Cthe_0106), as in step 1 of module M00125.
(2) 2,5-Diamino-6-(5-phospho-D-ribosylamino)pyrimidin-4(3H)-one => Dihydroneopterin phosphate. Reaction R11072. No gene is listed for this step.
(3) Dihydroneopterin phosphate => 7,8-Dihydroneopterin. Reaction R04621. No gene is listed for this step.
(4) 7,8-Dihydroneopterin => 6-(Hydroxymethyl)-7,8-dihydropterin. 7,8-Dihydroneopterin <=> Glycolaldehyde + 6-(Hydroxymethyl)-7,8-dihydropterin (R03504, EC 4.1.2.25). Catalysed by 7,8-dihydroneopterin aldolase/epimerase/oxygenase: Cthe_2582.
(5) 6-(Hydroxymethyl)-7,8-dihydropterin => 6-Hydroxymethyl-7,8-dihydropterin diphosphate. ATP + 6-(Hydroxymethyl)-7,8-dihydropterin <=> AMP + 6-Hydroxymethyl-7,8-dihydropterin diphosphate (R03503, EC 2.7.6.3). Catalysed by 2-amino-4-hydroxy-6-hydroxymethyldihydropteridine diphosphokinase: Cthe_2583.
(6) From the product of step 4: 6-(Hydroxymethyl)-7,8-dihydropterin => Dihydropteroate. 6-(Hydroxymethyl)-7,8-dihydropterin + 4-Aminobenzoate <=> Dihydropteroate + H2O (R03066, EC 2.5.1.15). Catalysed by dihydropteroate synthase: Cthe_2581.
(7) From the product of step 5: 6-Hydroxymethyl-7,8-dihydropterin diphosphate => Dihydropteroate. 6-Hydroxymethyl-7,8-dihydropterin diphosphate + 4-Aminobenzoate <=> Diphosphate + Dihydropteroate (R03067, EC 2.5.1.15). Catalysed by dihydropteroate synthase: Cthe_2581.
(8) Dihydropteroate => Dihydrofolate. ATP + Dihydropteroate + L-Glutamate <=> ADP + Orthophosphate + Dihydrofolate (R02237, EC 6.3.2.12, 6.3.2.17). Catalysed by dihydrofolate synthase / folylpolyglutamate synthase: Cthe_1384.
(9) Dihydrofolate <=> Tetrahydrofolate. Tetrahydrofolate + NAD+ <=> Dihydrofolate + NADH + H+ (R00936, EC 1.5.1.3). Catalysed by dihydrofolate reductase: Cthe_1226. Alternatively: Tetrahydrofolate + NADP+ <=> Dihydrofolate + NADPH + H+ (R00939, EC 1.5.1.3). Catalysed by dihydrofolate reductase: Cthe_1226.

Thiamine biosynthesis, prokaryotes, AIR (+ DXP/tyrosine) => TMP/TPP (module M00127, partly present)
(1) Sulfur-carrier protein => Adenylyl-[sulfur-carrier protein]. Sulfur-carrier protein + ATP <=> Adenylyl-[sulfur-carrier protein] + Diphosphate (R07459, EC 2.7.7.73). Catalysed by sulfur carrier protein ThiS adenylyltransferase: Cthe_0600.
(2) Adenylyl-[sulfur-carrier protein] => Thiocarboxy-[sulfur-carrier protein]. [Enzyme]-S-sulfanylcysteine + Adenylyl-[sulfur-carrier protein] + Reduced acceptor <=> AMP + Thiocarboxy-[sulfur-carrier protein] + [Enzyme]-cysteine + Acceptor (R07461, EC 2.8.1.4). Catalysed by tRNA uracil 4-sulfurtransferase: Cthe_1063.
(3) New starting compound: L-Tyrosine => Iminoglycine. L-Tyrosine + S-Adenosyl-L-methionine + Reduced acceptor <=> Iminoglycine + 4-Cresol + 5'-Deoxyadenosine + L-Methionine + Acceptor (R10246, EC 4.1.99.19). Catalysed by 2-iminoacetate synthase: Cthe_0599, Cthe_0654.
(4) 1-Deoxy-D-xylulose 5-phosphate + Iminoglycine + Thiocarboxy-[sulfur-carrier protein] => 2-[(2R,5Z)-2-Carboxy-4-methylthiazol-5(2H)-ylidene]ethyl phosphate. 1-Deoxy-D-xylulose 5-phosphate + Iminoglycine + Thiocarboxy-[sulfur-carrier protein] <=> 2-[(2R,5Z)-2-Carboxy-4-methylthiazol-5(2H)-ylidene]ethyl phosphate + Sulfur-carrier protein + 2 H2O (R10247, EC 2.8.1.10). Catalysed by thiazole synthase: Cthe_0598.
(5) 2-[(2R,5Z)-2-Carboxy-4-methylthiazol-5(2H)-ylidene]ethyl phosphate => 2-(2-Carboxy-4-methylthiazol-5-yl)ethyl phosphate. Reaction R09977. No gene is listed for this step.
(6) New starting compound: Aminoimidazole ribotide => 4-Amino-2-methyl-5-(phosphooxymethyl)pyrimidine. Aminoimidazole ribotide + S-Adenosyl-L-methionine <=> 4-Amino-2-methyl-5-(phosphooxymethyl)pyrimidine + 5'-Deoxyadenosine + L-Methionine + Formate + CO (R03472, EC 4.1.99.17). Catalysed by phosphomethylpyrimidine synthase: Cthe_0602.
(7) 4-Amino-2-methyl-5-(phosphooxymethyl)pyrimidine => 4-Amino-5-hydroxymethyl-2-methylpyrimidine diphosphate. Reaction R04509. No gene is listed for this step.
(8) 4-Amino-5-hydroxymethyl-2-methylpyrimidine diphosphate + 2-(2-Carboxy-4-methylthiazol-5-yl)ethyl phosphate => Thiamin monophosphate. 4-Amino-5-hydroxymethyl-2-methylpyrimidine diphosphate + 2-(2-Carboxy-4-methylthiazol-5-yl)ethyl phosphate <=> Thiamin monophosphate + Diphosphate + CO2 (R10712, EC 2.5.1.3). Catalysed by thiamine-phosphate pyrophosphorylase: Cthe_0601.
(9) Thiamin monophosphate => Thiamin diphosphate. Reaction R00617. No gene is listed for this step.

Pantothenate biosynthesis, valine/L-aspartate => pantothenate (module M00119, partly present)
(1) L-Valine <=> 3-Methyl-2-oxobutanoic acid. L-Valine + 2-Oxoglutarate <=> 3-Methyl-2-oxobutanoic acid + L-Glutamate (R01214, EC 2.6.1.42). Catalysed by branched-chain amino acid aminotransferase: Cthe_0856.
(2) 3-Methyl-2-oxobutanoic acid => 2-Dehydropantoate. 5,10-Methylenetetrahydrofolate + 3-Methyl-2-oxobutanoic acid + H2O <=> Tetrahydrofolate + 2-Dehydropantoate (R01226, EC 2.1.2.11). Catalysed by 3-methyl-2-oxobutanoate hydroxymethyltransferase: Cthe_0902.
(3) 2-Dehydropantoate => (R)-Pantoate. Reaction R02472. No gene is listed for this step.
(4) New starting compound: L-Aspartate => beta-Alanine. L-Aspartate <=> beta-Alanine + CO2 (R00489, EC 4.1.1.11). Catalysed by aspartate 1-decarboxylase: Cthe_0900.
(5) (R)-Pantoate + beta-Alanine => Pantothenate. ATP + (R)-Pantoate + beta-Alanine <=> AMP + Diphosphate + Pantothenate (R02473, EC 6.3.2.1). Catalysed by pantoate--beta-alanine ligase: Cthe_0901.

Further reactions
D-Fructose 6-phosphate => D-Mannose 6-phosphate. D-Mannose 6-phosphate <=> D-Fructose 6-phosphate (R00772, EC 5.3.1.8). Catalysed by mannose-6-phosphate isomerase: Cthe_3116.
D-Mannose 1-phosphate => GDP-mannose. GTP + D-Mannose 1-phosphate <=> Diphosphate + GDP-mannose (R00885, EC 2.7.7.13). Catalysed by mannose-1-phosphate guanylyltransferase: Cthe_3113.
D-Glucose 1-phosphate => UDP-glucose. UTP + D-Glucose 1-phosphate <=> Diphosphate + UDP-glucose (R00289, EC 2.7.7.9). Catalysed by UTP--glucose-1-phosphate uridylyltransferase: Cthe_2183.
UDP-glucose => UDP-glucuronate. UDP-glucose + H2O + 2 NAD+ <=> UDP-glucuronate + 2 NADH + 2 H+ (R00286, EC 1.1.1.22). Catalysed by UDPglucose 6-dehydrogenase: Cthe_1352.
2-Oxo-3-hydroxy-4-phosphobutanoate <=> O-Phospho-4-hydroxy-L-threonine. O-Phospho-4-hydroxy-L-threonine + 2-Oxoglutarate <=> 2-Oxo-3-hydroxy-4-phosphobutanoate + L-Glutamate (R05085, EC 2.6.1.52). Catalysed by phosphoserine aminotransferase: Cthe_0295.
Pyridoxine phosphate => Pyridoxal phosphate. Pyridoxine phosphate + Oxygen <=> Hydrogen peroxide + Pyridoxal phosphate (R00278, EC 1.4.3.5). Catalysed by pyridoxamine 5'-phosphate oxidase: Cthe_2635.
Thiamine => Thiamin diphosphate. ATP + Thiamine <=> AMP + Thiamin diphosphate (R00619, EC 2.7.6.2). Catalysed by thiamine pyrophosphokinase: Cthe_0577.
L-Glutamine => Carbamoyl phosphate. 2 ATP + L-Glutamine + HCO3- + H2O <=> 2 ADP + Orthophosphate + L-Glutamate + Carbamoyl phosphate (R00575, EC 6.3.5.5). Catalysed by carbamoyl-phosphate synthase large subunit: Cthe_0949, Cthe_1868; carbamoyl-phosphate synthase small subunit: Cthe_0950, Cthe_1867.
Carbamoyl phosphate => N-Carbamoyl-L-aspartate. Carbamoyl phosphate + L-Aspartate <=> Orthophosphate + N-Carbamoyl-L-aspartate (R01397, EC 2.1.3.2). Catalysed by aspartate carbamoyltransferase catalytic subunit: Cthe_0953.
N-Carbamoyl-L-aspartate => (S)-Dihydroorotate. (S)-Dihydroorotate + H2O <=> N-Carbamoyl-L-aspartate (R01993, EC 3.5.2.3). Catalysed by dihydroorotase: Cthe_0952.
(S)-Dihydroorotate => Orotate. (S)-Dihydroorotate + NAD+ <=> Orotate + H+ + NADH (R01869, EC 1.3.1.14). Catalysed by dihydroorotate dehydrogenase electron transfer subunit: Cthe_0948; dihydroorotate dehydrogenase (NAD+) catalytic subunit: Cthe_0947.
Orotidine 5'-phosphate => UMP. Orotidine 5'-phosphate <=> UMP + CO2 (R00965, EC 4.1.1.23). Catalysed by orotidine-5'-phosphate decarboxylase: Cthe_0951.
3-Aminopropanal => beta-Alanine. 3-Aminopropanal + NAD+ + H2O <=> beta-Alanine + NADH + H+ (R00904, EC 1.2.1.3). Catalysed by aldehyde dehydrogenase (NAD+): Cthe_2238.
8-Amino-7-(carboxyamino)nonanoate => Dethiobiotin. 8-Amino-7-(carboxyamino)nonanoate + ATP <=> Dethiobiotin + ADP + Orthophosphate (R12934, EC 6.3.3.3). Catalysed by dethiobiotin synthetase: Cthe_0021.
GTP => 7,8-Dihydroneopterin 3'-triphosphate. GTP + H2O <=> 7,8-Dihydroneopterin 3'-triphosphate + Formate (R00424, EC 3.5.4.16). Catalysed by GTP cyclohydrolase IA: Cthe_2203.
7,8-Dihydroneopterin 3'-triphosphate => 6-Pyruvoyltetrahydropterin. 7,8-Dihydroneopterin 3'-triphosphate <=> 6-Pyruvoyltetrahydropterin + Triphosphate (R04286, EC 4.2.3.12). Catalysed by 6-pyruvoyltetrahydropterin/6-carboxytetrahydropterin synthase: Cthe_3106.
4-Methyl-5-(2-phosphooxyethyl)thiazole + 4-Amino-5-hydroxymethyl-2-methylpyrimidine diphosphate => Thiamin monophosphate. 4-Amino-5-hydroxymethyl-2-methylpyrimidine diphosphate + 4-Methyl-5-(2-phosphooxyethyl)thiazole <=> Diphosphate + Thiamin monophosphate (R03223, EC 2.5.1.3). Catalysed by thiamine-phosphate pyrophosphorylase: Cthe_0601.
NAD+ => NADP+. ATP + NAD+ <=> ADP + NADP+ (R00104, EC 2.7.1.23). Catalysed by NAD+ kinase: Cthe_0816.
Dihydrofolate <=> Folate. Dihydrofolate + NAD+ <=> Folate + NADH + H+ (R02235, EC 1.5.1.3). Catalysed by dihydrofolate reductase: Cthe_1226.
Folate => Tetrahydrofolate. Tetrahydrofolate + 2 NAD+ <=> Folate + 2 NADH + 2 H+ (R00937, EC 1.5.1.3). Catalysed by dihydrofolate reductase: Cthe_1226.
Tetrahydrofolate <=> THF-L-glutamate. ATP + Tetrahydrofolate + L-Glutamate <=> ADP + Orthophosphate + THF-L-glutamate (R00942, EC 6.3.2.17). Catalysed by dihydrofolate synthase / folylpolyglutamate synthase: Cthe_1384.
Folate => Tetrahydrofolate. Tetrahydrofolate + 2 NADP+ <=> Folate + 2 NADPH + 2 H+ (R00940, EC 1.5.1.3). Catalysed by dihydrofolate reductase: Cthe_1226.
Dihydrofolate <=> Folate. Dihydrofolate + NADP+ <=> Folate + NADPH + H+ (R02236, EC 1.5.1.3). Catalysed by dihydrofolate reductase: Cthe_1226.
UDP-glucuronate <=> UDP-D-galacturonate (R01385, EC 5.1.3.6). Catalysed by UDP-glucuronate 4-epimerase: Cthe_0229, Cthe_1361.
L-Methionine => S-Adenosyl-L-methionine. Orthophosphate + Diphosphate + S-Adenosyl-L-methionine <=> ATP + L-Methionine + H2O (R00177, EC 2.5.1.6). Catalysed by S-adenosylmethionine synthetase: Cthe_2251.
Nicotinate => Nicotinate D-ribonucleotide. Nicotinate D-ribonucleotide + Diphosphate + ADP + Orthophosphate <=> Nicotinate + 5-Phospho-alpha-D-ribose 1-diphosphate + ATP + H2O + H+ (R01724, EC 6.3.4.21). Catalysed by nicotinate phosphoribosyltransferase: Cthe_1177.
Cob(I)alamin => Cobamide coenzyme. ATP + Cob(I)alamin <=> Triphosphate + Cobamide coenzyme (R01492, EC 2.5.1.17). Catalysed by cob(I)alamin adenosyltransferase: Cthe_0965.
L-Cysteine => [Enzyme]-S-sulfanylcysteine. [Enzyme]-cysteine + L-Cysteine <=> [Enzyme]-S-sulfanylcysteine + L-Alanine (R07460, EC 2.8.1.7). Catalysed by cysteine desulfurase: Cthe_0720, Cthe_1064.
7,8-Dihydrobiopterin => Tetrahydrobiopterin. Tetrahydrobiopterin + NADP+ <=> 7,8-Dihydrobiopterin + NADPH + H+ (R11765, EC 1.5.1.3). Catalysed by dihydrofolate reductase: Cthe_1226.
THF-polyglutamate <=> THF-polyglutamate. ATP + THF-polyglutamate(n) + L-Glutamate <=> ADP + Orthophosphate + THF-polyglutamate(n+1) (R04241, EC 6.3.2.17). Catalysed by dihydrofolate synthase / folylpolyglutamate synthase: Cthe_1384.

Modules complete in this genome
Adenine ribonucleotide biosynthesis, IMP => ADP,ATP (M00049)
Pyrimidine ribonucleotide biosynthesis, UMP => UDP/UTP,CDP/CTP (M00052)
C1-unit interconversion, prokaryotes (M00140)
NAD biosynthesis, aspartate => quinolinate => NAD (M00115)
Coenzyme A biosynthesis, pantothenate => CoA (M00120)
Biotin biosynthesis, pimeloyl-ACP/CoA => biotin (M00123)
Pimeloyl-ACP biosynthesis, BioC-BioH pathway, malonyl-ACP => pimeloyl-ACP (M00572)
